A KEGG organism pathway
Organism: Novosphingobium sp. P6W (Prokaryotes > Bacteria > Alphaproteobacteria > Novosphingobium)
Derived from the reference map by orthology, which does not show that the pathway is active here.
Only part of this genome's gene assignments is listed here.

[Interactions and regulation (reference wiring, genes placed by orthology)]
  D-Mannose is linked to TQ38_010425 [manXa] (relation type not given).
  TQ38_010425 [manXa] is linked to D-Mannose 6-phosphate (relation type not given).
  ptsP activates TQ38_024080 [fruA] by phosphorylation.
  pfkB is linked to beta-D-Fructose 1,6-bisphosphate (relation type not given).

[Genes]
  pfkB (TQ38_024075): 1-phosphofructokinase [K00882; EC 2.7.1.56]
  TQ38_024080: PTS fructose transporter subunit EIIBC [K02770; EC 2.7.1.202]
  TQ38_010425: PTS sugar transporter subunit IIA [K02793; EC 2.7.1.191]
  ptsP (TQ38_002950): phosphoenolpyruvate--protein phosphotransferase [K08484; EC 2.7.3.9]
  ptsP (TQ38_024070): phosphoenolpyruvate--protein phosphotransferase [K23993; EC 2.7.3.9, 2.7.1.202]

This pathway is Phosphotransferase system (PTS) - Novosphingobium sp. P6W.
KEGG pathway nov02060
Class: Environmental Information Processing > Membrane transport
